Path2Models BMID000000142842: Riboflavin metabolism
Organism: Thiocystis violascens (strain ATCC 17096 / DSM 198 / 6111)
9 reactions and 5 genes.
The model assigns no subsystems; reactions are grouped by the KEGG pathway of their KEGG reaction, so a group may be only a fragment of its pathway. Arrows are two-way because the pipeline did not curate directions.

1. ATP:FMN adenylyltransferase, EC 2.7.7.2
   H(+) + ATP + flavin mononucleotide <=> diphosphate(3-) + FAD  (intracellular)
   Genes: Thivi_3345

2. GTP 7,8-8,9-dihydrolase (diphosphate-forming), EC 3.5.4.25
   3 H2O + GTP <=> 2 H(+) + diphosphate(3-) + formate + 2,5-diamino-4-hydroxy-6-(5-phosphonatoribosylamino)pyrimidine(3-)  (intracellular)
   Genes: Thivi_1034

3. 2,5-Diamino-6-hydroxy-4-(5-phosphoribosylamino)-pyrimidine 2-aminohydrolase, EC 3.5.4.26
   H(+) + H2O + 2,5-diamino-4-hydroxy-6-(5-phosphonatoribosylamino)pyrimidine(3-) <=> NH4(+) + 5-amino-6-(5-phospho-D-ribosylamino)uracil  (intracellular)
   Genes: Thivi_1032

4. 5-amino-6-(5-phosphoribitylamino)uracil:NADP+ 1'-oxidoreductase, EC 1.1.1.193
   H(+) + 5-amino-6-(5-phospho-D-ribosylamino)uracil + NADPH <=> 5-amino-6-(5-phospho-D-ribitylamino)uracil + NADP(+)  (intracellular)
   Genes: Thivi_1032

5. D-ribulose 5-phosphate formate-lyase (L-3,4-dihydroxybutan-2-one 4-phosphate-forming), EC 4.1.99.12
   H(+) + 1-deoxy-L-glycero-tetrulose 4-phosphate + formate <=> D-ribulose 5-phosphate(2-)  (intracellular)
   Genes: Thivi_1034

6. ATP:riboflavin 5'-phosphotransferase, EC 2.7.1.26
   H(+) + flavin mononucleotide + ADP <=> riboflavin + ATP  (intracellular)
   Genes: Thivi_3345

7. 6,7-Dimethyl-8-(1-D-ribityl)lumazine:6,7-dimethyl-8-(1-D-ribityl)lumazine 2,3-butanediyltransferase, EC 2.5.1.9
   H(+) + riboflavin + 5-amino-6-(D-ribitylamino)uracil <=> H(+) + 2 6,7-dimethyl-8-(1-D-ribityl)lumazine  (intracellular)
   Genes: Thivi_1033

8. 5-amino-6-(D-ribitylamino)uracil butanedionetransferase, EC 2.5.1.78, 2.5.1.9
   H(+) + 6,7-dimethyl-8-(1-D-ribityl)lumazine + 2 H2O + phosphate <=> H(+) + 1-deoxy-L-glycero-tetrulose 4-phosphate + 5-amino-6-(D-ribitylamino)uracil  (intracellular)
   Genes: Thivi_1035

9. CTP:riboflavin 5'-phosphotransferase, EC 2.7.1.161
   H(+) + CDP + flavin mononucleotide <=> riboflavin + CTP(3-)  (intracellular)
   Genes: Thivi_3345